Cardiolipin Biosynthesis CL(20:3(11Z,14Z,17Z)/18:2(9Z,12Z)/18:4(6Z,9Z,12Z,15Z)/22:5(7Z,10Z,13Z,16Z,19Z)) (SMP0242753)

Organism: Homo sapiens
Category: Metabolite Pathway / Metabolic

Summary
Cardiolipin (CL) is an important component of the inner mitochondrial membrane where it constitutes about 20% of the total lipid composition. It is essential for the optimal function of numerous enzymes that are involved in mitochondrial energy metabolism (Wikipedia). Cardiolipin biosynthesis occurs mainly in the mitochondria, but there also exists an alternative synthesis route for CDP-diacylglycerol that takes place in the endoplasmic reticulum. This second route may supplement this pathway. All membrane-localized enzymes are coloured dark green in the image. First, dihydroxyacetone phosphate (or glycerone phosphate) from glycolysis is used by the cytosolic enzyme glycerol-3-phosphate dehydrogenase [NAD(+)] to synthesize sn-glycerol 3-phosphate. Second, the mitochondrial outer membrane enzyme glycerol-3-phosphate acyltransferase esterifies an acyl-group to the sn-1 position of sn-glycerol 3-phosphate to form 1-acyl-sn-glycerol 3-phosphate (lysophosphatidic acid or LPA). Third, the enzyme 1-acyl-sn-glycerol-3-phosphate acyltransferase converts LPA into phosphatidic acid (PA or 1,2-diacyl-sn-glycerol 3-phosphate) by esterifying an acyl-group to the sn-2 position of the glycerol backbone. PA is then transferred to the inner mitochondrial membrane to continue cardiolipin synthesis. Fourth, magnesium-dependent phosphatidate cytidylyltransferase catalyzes the conversion of PA into CDP-diacylglycerol. Fifth, CDP-diacylglycerol--glycerol-3-phosphate 3-phosphatidyltransferase synthesizes phosphatidylglycerophosphate (PGP). Sixth, phosphatidylglycerophosphatase and protein-tyrosine phosphatase dephosphorylates PGP to form phosphatidylglycerol (PG). Last, cardiolipin synthase catalyzes the synthesis of cardiolipin by transferring a phosphatidyl group from a second CDP-diacylglycerol to PG. It requires a divalent metal cation cofactor.

Reactions among these elements
1. Dihydroxyacetone phosphate + NADH => Glycerol 3-phosphate + NAD; catalyst: Glycerol-3-phosphate dehydrogenase [NAD(+)], cytoplasmic (GPD1)

Proteins
Glycerol-3-phosphate dehydrogenase [NAD(+)], cytoplasmic (GPD1, P21695); 1-Acyl-sn-glycerol-3-phosphate acyltransferase epsilon (AGPAT5, Q9NUQ2); Phosphatidate cytidylyltransferase 2 (CDS2, O95674); CDP-diacylglycerol--glycerol-3-phosphate 3-phosphatidyltransferase, mitochondrial (PGS1, Q32NB8); Phosphatidylglycerophosphatase and protein-tyrosine phosphatase 1 (PTPMT1, Q8WUK0); Cardiolipin synthase (CRLS1, Q9UJA2); Glycerol-3-phosphate acyltransferase

Genes in the diagram
GPAM

Metabolites
Coenzyme A; Cytidine monophosphate; Cytidine triphosphate; Dihydroxyacetone phosphate; Eicosatrienoyl-CoA; Glycerol 3-phosphate; Hydrogen Ion; Linoleoyl-CoA; NAD; NADH; PG(16:0/16:0); Phosphate; Pyrophosphate; Water

References
PMID 16678169, PMID 21173190, PMID 22409430, PMID 18238778, PMID 16460752, PMID 24549054, PMID 7772607, PMID 14702039, PMID 17974005